Organism: Mus musculus
Category: Metabolic
Propagated by homology from PW036416

Summary
A triglyceride (TG, triacylglycerol, TAG, or triacylglyceride) is an ester derived from glycerol and three fatty acids. Triglycerides are the main constituents of body fat in humans and other animals, as well as vegetable fat. They are also present in the blood to enable the bidirectional transference of adipose fat and blood glucose from the liver, and are a major component of human skin oils (Wikipedia). De novo biosynthesis of triglycerides is also known as the phosphatidic acid pathway, and it is mainly associated with the liver and adipose tissue. All membrane-localized enzymes are coloured dark green in the image. First, dihydroxyacetone phosphate (or glycerone phosphate) from glycolysis is used by the cytosolic enzyme glycerol-3-phosphate dehydrogenase [NAD(+)] to synthesize sn-glycerol 3-phosphate. Second, the mitochondrial outer membrane enzyme glycerol-3-phosphate acyltransferase esterifies an acyl-group to the sn-1 position of sn-glycerol 3-phosphate to form 1-acyl-sn-glycerol 3-phosphate (lysophosphatidic acid or LPA). The next three steps are localized to the endoplasmic reticulum membrane. The enzyme 1-acyl-sn-glycerol-3-phosphate acyltransferase converts LPA into phosphatidic acid (1,2-diacyl-sn-glycerol 3-phosphate) by esterifying an acyl-group to the sn-2 position of the glycerol backbone. Next, magnesium-dependent phosphatidate phosphatase catalyzes the conversion of phosphatidic acid into diacylglycerol. Last, the enzyme diacylglycerol O-acyltransferase synthesizes triacylglycerol from diacylglycerol and a fatty acyl-CoA.

Proteins
Diacylglycerol O-acyltransferase 1 (Dgat1, Q9Z2A7); Glycerol-3-phosphate acyltransferase 1, mitochondrial (Gpam, Q61586); Phosphatidate phosphatase LPIN1 (Lpin1, Q91ZP3); 1-acyl-sn-glycerol-3-phosphate acyltransferase beta (Agpat2, Q8K3K7); Glycerol-3-phosphate dehydrogenase [NAD(+)], cytoplasmic (Gpd1, P13707)

Metabolites
Coenzyme A; DG(21:0/8:0/0:0); Dihydroxyacetone phosphate; Glycerol 3-phosphate; Heneicosanoyl-CoA; Hydrogen Ion; Isoeicosanoyl-CoA; LPA(21:0/0:0); NAD; NADH; Octanoyl-CoA; PA(21:0/8:0); Phosphate; TG(21:0/8:0/i-20:0); Water

Steps
1. NADH + Dihydroxyacetone phosphate + Hydrogen Ion => NAD + Glycerol 3-phosphate; enzyme: Glycerol-3-phosphate dehydrogenase [NAD(+)], cytoplasmic (Gpd1)
2. Heneicosanoyl-CoA + Glycerol 3-phosphate => Coenzyme A + LPA(21:0/0:0); enzyme: Glycerol-3-phosphate acyltransferase 1, mitochondrial (Gpam)
3. Transport: LPA(21:0/0:0) [Mitochondrial Outer Membrane] => LPA(21:0/0:0) [Endoplasmic Reticulum Membrane]
4. LPA(21:0/0:0) + Octanoyl-CoA => Coenzyme A + PA(21:0/8:0); enzyme: 1-acyl-sn-glycerol-3-phosphate acyltransferase beta (Agpat2)
5. Water + PA(21:0/8:0) => DG(21:0/8:0/0:0) + Phosphate; enzyme: Phosphatidate phosphatase LPIN1 (Lpin1)
6. DG(21:0/8:0/0:0) + Isoeicosanoyl-CoA => Coenzyme A + TG(21:0/8:0/i-20:0); enzyme: Diacylglycerol O-acyltransferase 1 (Dgat1)

Linked pathways
Glycolysis via Dihydroxyacetone phosphate

References
PMID 8944226

Pathway: De Novo Triacylglycerol Biosynthesis TG(21:0/8:0/i-20:0) (SMP0102291, PW103331)